bin_19 (msysbio/microbetag): Membrane Lipid Metabolism
Organism: an organism or community that the file does not name
17 reactions and 6 genes.
The model file names no subsystems; reactions are grouped by the subsystem or pathway that their identifiers have in BiGG, VMH, KEGG or MetaCyc, so a group may be only a fragment of its pathway.

1. Acetyl-CoA C-acetyltransferase (ACACT1r), EC 2.3.1.9
   2 Acetyl-CoA <-> Acetoacetyl-CoA + CoA  (cytosol)
   Rhea 21036, 21037; KEGG R00238; MetaNetX MNXR95194

2. 3-hydroxyacyl-CoA dehydrogenase (acetoacetyl-CoA) (HACD1), EC 1.1.1.35
   Acetoacetyl-CoA + H+ + NADH <-> (S)-3-Hydroxybutanoyl-CoA + NAD+  (cytosol)
   Genes: c_000000000502_32414_33304__
   Rhea 30799, 30800; KEGG R01975; MetaNetX MNXR100541

3. 3-hydroxyacyl-CoA dehydratase (3-hydroxybutanoyl-CoA) (ECOAH1), EC 4.2.1.150, 4.2.1.17, 4.2.1.55
   (S)-3-Hydroxybutanoyl-CoA <-> Crotonoyl-CoA + H2O  (cytosol)
   Rhea 26558, 26559; KEGG R03026; MetaNetX MNXR97883

4. 3-hydroxyacyl-CoA dehydrogenase (acetoacetyl-CoA) (HACD1i), EC 1.1.1.35
   (S)-3-Hydroxybutanoyl-CoA + NAD+ -> Acetoacetyl-CoA + H+ + NADH  (cytosol)
   Genes: c_000000000502_32414_33304__
   Rhea 30799, 30800; KEGG R01975; MetaNetX MNXR100541

5. Acetyl-CoA C-acyltransferase (dodecanoyl-CoA) (r) (ACACT6r), EC 2.3.1.16, 2.3.1.9
   Acetyl-CoA + Dodecanoyl-CoA (n-C12:0CoA) <-> 3-Oxotetradecanoyl-CoA + CoA  (cytosol)
   Rhea 31091, 31092; KEGG R03858; MetaNetX MNXR95201

6. 3-hydroxyacyl-CoA dehydrogenase (3-oxotetradecanoyl-CoA) (HACD6), EC 1.1.1.211, 1.1.1.35
   3-Oxotetradecanoyl-CoA + H+ + NADH <-> (S)-3-Hydroxytetradecanoyl-CoA + NAD+  (cytosol)
   Genes: c_000000000502_32414_33304__
   Rhea 31167, 31168; KEGG R04739; MetaNetX MNXR100547

7. 3-hydroxyacyl-CoA dehydratase (3-hydroxytetradecanoyl-CoA) (ECOAH6), EC 4.2.1.17, 4.2.1.74
   (S)-3-Hydroxytetradecanoyl-CoA <-> H2O + Trans-Tetradec-2-enoyl-CoA  (cytosol)
   Rhea 31171, 31172; KEGG R04740; MetaNetX MNXR97891

8. 3-cis-2-trans-enoyl-CoA isomerase (CTECOAI6), EC 5.3.3.8
   Tetradecenoyl-CoA (n-C14:1CoA) <-> Trans-Tetradec-2-enoyl-CoA  (cytosol)
   MetaNetX MNXR96940

9. Acetyl-CoA carboxylase (ACCOAC), EC 6.4.1.2
   Acetyl-CoA + ATP + Bicarbonate -> ADP + H+ + Malonyl CoA + Phosphate  (cytosol)
   Genes: c_000000000003_290862_292214__ or c_000000000321_153953_154906__ or (c_000000000003_290862_292214__ and c_000000000321_153953_154906__) or (c_000000000014_390527_391510__ and c_000000000321_153953_154906__) or (c_000000000003_290250_290732__ and c_000000000003_290862_292214__ and c_000000000014_390527_391510__) or (c_000000000003_290862_292214__ and c_000000000014_390527_391510__ and c_000000000321_153953_154906__)
   Rhea 11308, 11309; KEGG R00742; MetaNetX MNXR95219

10. Malonyl-CoA-ACP transacylase (MCOATA), EC 2.3.1.-, 2.3.1.0, 2.3.1.39, 2.3.1.85, 2.3.1.86
   Acyl carrier protein + Malonyl CoA <-> CoA + Malonyl-[acyl-carrier protein]  (cytosol)
   Genes: c_000000000005_302017_302949__
   KEGG R01626; MetaNetX MNXR101421

11. 3-hydroxyacyl-CoA dehydrogenase (3-oxohexanoyl-CoA) (HACD2), EC 1.1.1.211, 1.1.1.35
   3-Oxohexanoyl-CoA + H+ + NADH <-> (S)-3-Hydroxyhexanoyl-CoA + NAD+  (cytosol)
   Genes: c_000000000502_32414_33304__
   Rhea 31143, 31144; KEGG R04748; MetaNetX MNXR100543

12. 3-hydroxyacyl-CoA dehydrogenase (3-oxooctanoyl-CoA) (HACD3), EC 1.1.1.211, 1.1.1.35
   3-Oxooctanoyl-CoA + H+ + NADH <-> (S)-3-Hydroxyoctanoyl-CoA + NAD+  (cytosol)
   Genes: c_000000000502_32414_33304__
   Rhea 31195, 31196; KEGG R04745; MetaNetX MNXR100544

13. 3-hydroxyacyl-CoA dehydrogenase (3-oxodecanoyl-CoA) (HACD4), EC 1.1.1.211, 1.1.1.35
   3-Oxodecanoyl-CoA + H+ + NADH <-> (S)-3-Hydroxydecanoyl-CoA + NAD+  (cytosol)
   Genes: c_000000000502_32414_33304__
   Rhea 31187, 31188; KEGG R04743; MetaNetX MNXR100545

14. 3-hydroxyacyl-CoA dehydrogenase (3-oxododecanoyl-CoA) (HACD5), EC 1.1.1.211, 1.1.1.35
   3-Oxododecanoyl-CoA + H+ + NADH <-> (S)-3-Hydroxydodecanoyl-CoA + NAD+  (cytosol)
   Genes: c_000000000502_32414_33304__
   Rhea 31179, 31180; KEGG R04741; MetaNetX MNXR100546

15. 3-hydroxyacyl-CoA dehydrogenase (3-oxohexadecanoyl-CoA) (HACD7), EC 1.1.1.211, 1.1.1.35
   3-Oxohexadecanoyl-CoA + H+ + NADH <-> (S)-3-Hydroxyhexadecanoyl-CoA + NAD+  (cytosol)
   Genes: c_000000000502_32414_33304__
   Rhea 31159, 31160; KEGG R04737; MetaNetX MNXR100548

16. 3-hydroxyacyl-CoA dehydrogenase (3-oxooctadecanoyl-CoA), peroxisomal (HACD8), EC 1.1.1.35
   3-Oxooctadecanoyl-CoA + H+ + NADH <-> (S)-3-Hydroxyoctadecanoyl-CoA + NAD+  (cytosol)
   Genes: c_000000000502_32414_33304__
   MetaNetX MNXR100549

17. 3-hydroxyacyl-CoA dehydrogenase (3-hydroxyacyl-CoA dehydrogenase (3-oxovaleryl-CoA)) (HVCD)
   3-Ocopentanoyl-CoA + H+ + NADH <-> 3-Hydroxypentoyl-CoA + NAD+  (cytosol)
   Genes: c_000000000502_32414_33304__
   MetaNetX MNXR100745